Metabolic pathways - Thiosulfativibrio zosterae (part 2 of 6)
KEGG pathway tzo01100
Organism: Thiosulfativibrio zosterae (Prokaryotes > Bacteria > other Gammaproteobacteria > Thiosulfativibrio)
Derived from the reference map by orthology, which does not show that the pathway is active here.

Histidine biosynthesis, PRPP => histidine (module M00026, complete in this genome)
5. N-(5'-Phospho-D-1'-ribulosylformimino)-5-amino-1-(5''-phospho-D-ribosyl)-4-imidazolecarboxamide <=> D-erythro-1-(Imidazol-4-yl)glycerol 3-phosphate. N-(5'-Phospho-D-1'-ribulosylformimino)-5-amino-1-(5''-phospho-D-ribosyl)-4-imidazolecarboxamide + L-Glutamine <=> D-erythro-1-(Imidazol-4-yl)glycerol 3-phosphate + 1-(5'-Phosphoribosyl)-5-amino-4-imidazolecarboxamide + L-Glutamate (R04558, EC 4.3.2.10). Catalysed by imidazole glycerol-phosphate synthase subunit HisF: hisF1 (THMIRHAT_02160); imidazole glycerol-phosphate synthase subunit HisH: hisH (THMIRHAT_02180).
6. D-erythro-1-(Imidazol-4-yl)glycerol 3-phosphate <=> 3-(Imidazol-4-yl)-2-oxopropyl phosphate. D-erythro-1-(Imidazol-4-yl)glycerol 3-phosphate <=> 3-(Imidazol-4-yl)-2-oxopropyl phosphate + H2O (R03457, EC 4.2.1.19). Catalysed by imidazoleglycerol-phosphate dehydratase: hisB (THMIRHAT_02190).
7. 3-(Imidazol-4-yl)-2-oxopropyl phosphate <=> L-Histidinol phosphate. L-Histidinol phosphate + 2-Oxoglutarate <=> 3-(Imidazol-4-yl)-2-oxopropyl phosphate + L-Glutamate (R03243, EC 2.6.1.9). Catalysed by histidinol-phosphate aminotransferase: hisC1 (THMIRHAT_01750), hisC2 (THMIRHAT_13350).
8. L-Histidinol phosphate <=> L-Histidinol. Reaction R03013. No gene is listed for this step.
9. L-Histidinol <=> L-Histidinal. L-Histidinol + NAD+ <=> L-Histidinal + NADH + H+ (R03012, EC 1.1.1.23). Catalysed by histidinol dehydrogenase: hisD (THMIRHAT_09690).
10. L-Histidinal <=> L-Histidine. L-Histidinal + H2O + NAD+ <=> L-Histidine + NADH + H+ (R01163, EC 1.1.1.23). Catalysed by histidinol dehydrogenase: hisD.

Deoxyribonucleotide biosynthesis, ADP/GDP/CDP/UDP => dATP/dGTP/dCTP/dUTP (module M00053, complete in this genome)
1. ADP <=> dADP. dADP + Thioredoxin disulfide + H2O <=> Thioredoxin + ADP (R02017, EC 1.17.4.1). Catalysed by ribonucleoside-diphosphate reductase alpha chain: nrdA (THMIRHAT_06380); ribonucleoside-diphosphate reductase beta chain: nrdB (THMIRHAT_19010).
2. dADP <=> dATP. ATP + dADP <=> ADP + dATP (R01137, EC 2.7.4.6). Catalysed by nucleoside-diphosphate kinase: ndk (THMIRHAT_07160).
3. New starting compound: GDP <=> dGDP. dGDP + Thioredoxin disulfide + H2O <=> GDP + Thioredoxin (R02019, EC 1.17.4.1). Catalysed by ribonucleoside-diphosphate reductase alpha chain: nrdA; ribonucleoside-diphosphate reductase beta chain: nrdB.
4. dGDP <=> dGTP. ATP + dGDP <=> ADP + dGTP (R01857, EC 2.7.4.6). Catalysed by nucleoside-diphosphate kinase: ndk.
5. New starting compound: CDP <=> dCDP. dCDP + Thioredoxin disulfide + H2O <=> Thioredoxin + CDP (R02024, EC 1.17.4.1). Catalysed by ribonucleoside-diphosphate reductase alpha chain: nrdA; ribonucleoside-diphosphate reductase beta chain: nrdB.
6. dCDP <=> dCTP. ATP + dCDP <=> ADP + dCTP (R02326, EC 2.7.4.6). Catalysed by nucleoside-diphosphate kinase: ndk.
7. New starting compound: UDP <=> dUDP. dUDP + Thioredoxin disulfide + H2O <=> Thioredoxin + UDP (R02018, EC 1.17.4.1). Catalysed by ribonucleoside-diphosphate reductase alpha chain: nrdA; ribonucleoside-diphosphate reductase beta chain: nrdB.
8. dUDP <=> dUTP. ATP + dUDP <=> ADP + dUTP (R02331, EC 2.7.4.6). Catalysed by nucleoside-diphosphate kinase: ndk.

Siroheme biosynthesis, glutamyl-tRNA => siroheme (module M00846, complete in this genome)
1. L-Glutamyl-tRNA(Glu) <=> (S)-4-Amino-5-oxopentanoate. Reaction R04109 (hemA), as in step 2 of module M00121.
2. (S)-4-Amino-5-oxopentanoate <=> 5-Aminolevulinate. Reaction R02272 (hemL), as in step 3 of module M00121.
3. 5-Aminolevulinate <=> Porphobilinogen. Reaction R00036 (hemB), as in step 4 of module M00121.
4. Porphobilinogen <=> Hydroxymethylbilane. Reaction R00084 (hemC), as in step 5 of module M00121.
5. Hydroxymethylbilane <=> Uroporphyrinogen III. Reaction R03165 (THMIRHAT_01200), as in step 6 of module M00121.
6. Uroporphyrinogen III <=> Precorrin 2. 2 S-Adenosyl-L-methionine + Uroporphyrinogen III <=> 2 S-Adenosyl-L-homocysteine + Precorrin 2 (R03194, EC 2.1.1.107). Catalysed by uroporphyrin-III C-methyltransferase / precorrin-2 dehydrogenase / sirohydrochlorin ferrochelatase: cysG (THMIRHAT_14780).
7. Precorrin 2 <=> Sirohydrochlorin. Precorrin 2 + NAD+ <=> Sirohydrochlorin + NADH + H+ (R03947, EC 1.3.1.76). Catalysed by uroporphyrin-III C-methyltransferase / precorrin-2 dehydrogenase / sirohydrochlorin ferrochelatase: cysG.
8. Sirohydrochlorin <=> Siroheme. Siroheme + 2 H+ <=> Fe2+ + Sirohydrochlorin (R02864, EC 4.99.1.4). Catalysed by uroporphyrin-III C-methyltransferase / precorrin-2 dehydrogenase / sirohydrochlorin ferrochelatase: cysG.

PreQ1 biosynthesis, GTP => 7-Aminomethyl-7-deazaguanine (module M00988, complete in this genome)
1. GTP <=> Formamidopyrimidine nucleoside triphosphate. GTP + H2O <=> Formamidopyrimidine nucleoside triphosphate (R00428, EC 3.5.4.16). Catalysed by GTP cyclohydrolase IB: folE2 (THMIRHAT_03290).
2. Formamidopyrimidine nucleoside triphosphate <=> 2,5-Diaminopyrimidine nucleoside triphosphate. Formamidopyrimidine nucleoside triphosphate + H2O <=> 2,5-Diaminopyrimidine nucleoside triphosphate + Formate (R05046, EC 3.5.4.16). Catalysed by GTP cyclohydrolase IB: folE2.
3. 2,5-Diaminopyrimidine nucleoside triphosphate <=> 2,5-Diamino-6-(5'-triphosphoryl-3',4'-trihydroxy-2'-oxopentyl)-amino-4-oxopyrimidine (R05048, EC 3.5.4.16). Catalysed by GTP cyclohydrolase IB: folE2.
4. 2,5-Diamino-6-(5'-triphosphoryl-3',4'-trihydroxy-2'-oxopentyl)-amino-4-oxopyrimidine <=> 7,8-Dihydroneopterin 3'-triphosphate. 7,8-Dihydroneopterin 3'-triphosphate + H2O <=> 2,5-Diamino-6-(5'-triphosphoryl-3',4'-trihydroxy-2'-oxopentyl)-amino-4-oxopyrimidine (R04639, EC 3.5.4.16). Catalysed by GTP cyclohydrolase IB: folE2.
5. 7,8-Dihydroneopterin 3'-triphosphate <=> 6-Carboxy-5,6,7,8-tetrahydropterin. 7,8-Dihydroneopterin 3'-triphosphate + H2O <=> 6-Carboxy-5,6,7,8-tetrahydropterin + Acetaldehyde + Triphosphate (R09959, EC 4.1.2.50). Catalysed by 6-pyruvoyltetrahydropterin/6-carboxytetrahydropterin synthase: THMIRHAT_10330.
6. 6-Carboxy-5,6,7,8-tetrahydropterin <=> 7-Carboxy-7-carbaguanine. 6-Carboxy-5,6,7,8-tetrahydropterin <=> 7-Carboxy-7-carbaguanine + Ammonia (R10002, EC 4.3.99.3). Catalysed by 7-carboxy-7-deazaguanine synthase: queE (THMIRHAT_17110).
7. 7-Carboxy-7-carbaguanine <=> 7-Cyano-7-carbaguanine. 2 ATP + Ammonia + 7-Carboxy-7-carbaguanine <=> 2 AMP + 2 Diphosphate + 7-Cyano-7-carbaguanine (R09978, EC 6.3.4.20). Catalysed by 7-cyano-7-deazaguanine synthase: queC (THMIRHAT_14850).
8. 7-Cyano-7-carbaguanine <=> 7-Aminomethyl-7-carbaguanine. 7-Aminomethyl-7-carbaguanine + 2 NADP+ <=> 7-Cyano-7-carbaguanine + 2 NADPH + 2 H+ (R07605, EC 1.7.1.13). Catalysed by 7-cyano-7-deazaguanine reductase: queF (THMIRHAT_23230).

Shikimate pathway, phosphoenolpyruvate + erythrose-4P => chorismate (module M00022, complete in this genome)
1. Phosphoenolpyruvate + D-Erythrose 4-phosphate <=> 2-Dehydro-3-deoxy-D-arabino-heptonate 7-phosphate. Phosphoenolpyruvate + D-Erythrose 4-phosphate + H2O <=> 2-Dehydro-3-deoxy-D-arabino-heptonate 7-phosphate + Orthophosphate (R01826, EC 2.5.1.54). Catalysed by 3-deoxy-7-phosphoheptulonate synthase: THMIRHAT_10290.
2. 2-Dehydro-3-deoxy-D-arabino-heptonate 7-phosphate <=> 3-Dehydroquinate. 2-Dehydro-3-deoxy-D-arabino-heptonate 7-phosphate <=> 3-Dehydroquinate + Orthophosphate (R03083, EC 4.2.3.4). Catalysed by 3-dehydroquinate synthase: aroB (THMIRHAT_01710).
3. 3-Dehydroquinate <=> 3-Dehydroshikimate. 3-Dehydroquinate <=> 3-Dehydroshikimate + H2O (R03084, EC 4.2.1.10). Catalysed by 3-dehydroquinate dehydratase II: aroQ (THMIRHAT_06140).
4. 3-Dehydroshikimate <=> Shikimate. Shikimate + NADP+ <=> 3-Dehydroshikimate + NADPH + H+ (R02413, EC 1.1.1.25). Catalysed by shikimate dehydrogenase: aroE (THMIRHAT_20890).
5. Shikimate <=> Shikimate 3-phosphate. ATP + Shikimate <=> ADP + Shikimate 3-phosphate (R02412, EC 2.7.1.71). Catalysed by shikimate kinase: aroK (THMIRHAT_01700).
6. Shikimate 3-phosphate <=> 5-O-(1-Carboxyvinyl)-3-phosphoshikimate. Phosphoenolpyruvate + Shikimate 3-phosphate <=> Orthophosphate + 5-O-(1-Carboxyvinyl)-3-phosphoshikimate (R03460, EC 2.5.1.19). Catalysed by cyclohexadieny/prephenate dehydrogenase / 3-phosphoshikimate 1-carboxyvinyltransferase: THMIRHAT_13330.
7. 5-O-(1-Carboxyvinyl)-3-phosphoshikimate <=> Chorismate. 5-O-(1-Carboxyvinyl)-3-phosphoshikimate <=> Chorismate + Orthophosphate (R01714, EC 4.2.3.5). Catalysed by chorismate synthase: aroC (THMIRHAT_17660).

Citrate cycle, first carbon oxidation, oxaloacetate => 2-oxoglutarate (module M00010, complete in this genome)
1. Oxaloacetate + Acetyl-CoA <=> Citrate. Citrate + CoA <=> Acetyl-CoA + H2O + Oxaloacetate (R00351, EC 2.3.3.5). Catalysed by 2-methylcitrate synthase: THMIRHAT_19860.
2. Citrate <=> Isocitrate. Citrate <=> cis-Aconitate + H2O (R01325, EC 4.2.1.3). Catalysed by aconitate hydratase 2 / 2-methylisocitrate dehydratase: THMIRHAT_14090. Then: Isocitrate <=> cis-Aconitate + H2O (R01900, EC 4.2.1.3). Catalysed by aconitate hydratase 2 / 2-methylisocitrate dehydratase: THMIRHAT_14090. Alternatively: Citrate <=> Isocitrate (R01324, EC 4.2.1.3). Catalysed by aconitate hydratase 2 / 2-methylisocitrate dehydratase: THMIRHAT_14090.
3. Isocitrate <=> 2-Oxoglutarate. Isocitrate + NADP+ <=> Oxalosuccinate + NADPH + H+ (R01899, EC 1.1.1.42). Catalysed by isocitrate dehydrogenase: THMIRHAT_15390. Then: Oxalosuccinate <=> 2-Oxoglutarate + CO2 (R00268, EC 1.1.1.42). Catalysed by isocitrate dehydrogenase: THMIRHAT_15390. Alternatively: Isocitrate + NADP+ <=> 2-Oxoglutarate + CO2 + NADPH + H+ (R00267, EC 1.1.1.42). Catalysed by isocitrate dehydrogenase: THMIRHAT_15390.

UDP-MurNAc biosynthesis, Fru-6P => UDP-MurNAc (module M00995, complete in this genome)
1. D-Fructose 6-phosphate <=> D-Glucosamine 6-phosphate. L-Glutamine + D-Fructose 6-phosphate <=> L-Glutamate + D-Glucosamine 6-phosphate (R00768, EC 2.6.1.16). Catalysed by glutamine---fructose-6-phosphate transaminase (isomerizing): glmS (THMIRHAT_20650).
2. D-Glucosamine 6-phosphate <=> alpha-D-Glucosamine 1-phosphate. alpha-D-Glucosamine 1-phosphate <=> D-Glucosamine 6-phosphate (R02060, EC 5.4.2.10). Catalysed by phosphoglucosamine mutase: glmM (THMIRHAT_16910).
3. alpha-D-Glucosamine 1-phosphate <=> N-Acetyl-alpha-D-glucosamine 1-phosphate. Acetyl-CoA + alpha-D-Glucosamine 1-phosphate <=> CoA + N-Acetyl-alpha-D-glucosamine 1-phosphate (R05332, EC 2.3.1.157). Catalysed by bifunctional UDP-N-acetylglucosamine pyrophosphorylase / glucosamine-1-phosphate N-acetyltransferase: glmU (THMIRHAT_01490).
4. N-Acetyl-alpha-D-glucosamine 1-phosphate <=> UDP-N-acetyl-alpha-D-glucosamine. UTP + N-Acetyl-alpha-D-glucosamine 1-phosphate <=> Diphosphate + UDP-N-acetyl-alpha-D-glucosamine (R00416, EC 2.7.7.23). Catalysed by bifunctional UDP-N-acetylglucosamine pyrophosphorylase / glucosamine-1-phosphate N-acetyltransferase: glmU.
5. UDP-N-acetyl-alpha-D-glucosamine <=> UDP-N-acetyl-3-(1-carboxyvinyl)-D-glucosamine. Phosphoenolpyruvate + UDP-N-acetyl-alpha-D-glucosamine <=> UDP-N-acetyl-3-(1-carboxyvinyl)-D-glucosamine + Orthophosphate (R00660, EC 2.5.1.7). Catalysed by UDP-N-acetylglucosamine 1-carboxyvinyltransferase: murA (THMIRHAT_09670).
6. UDP-N-acetyl-3-(1-carboxyvinyl)-D-glucosamine <=> UDP-N-acetylmuramate. UDP-N-acetylmuramate + NAD+ <=> UDP-N-acetyl-3-(1-carboxyvinyl)-D-glucosamine + NADH + H+ (R03191, EC 1.3.1.98). Catalysed by UDP-N-acetylmuramate dehydrogenase: murB (THMIRHAT_12560). Alternatively: UDP-N-acetylmuramate + NADP+ <=> UDP-N-acetyl-3-(1-carboxyvinyl)-D-glucosamine + NADPH + H+ (R03192, EC 1.3.1.98). Catalysed by UDP-N-acetylmuramate dehydrogenase: murB.

Tryptophan biosynthesis, chorismate => tryptophan (module M00023, complete in this genome)
1. Chorismate <=> Anthranilate. Chorismate + Ammonia <=> Anthranilate + Pyruvate + H2O (R00985, EC 4.1.3.27). Catalysed by anthranilate synthase component I: trpE_1 (THMIRHAT_04290); anthranilate synthase component II: trpG (THMIRHAT_04300). Alternatively: Chorismate + L-Glutamine <=> Anthranilate + Pyruvate + L-Glutamate (R00986, EC 4.1.3.27). Catalysed by anthranilate synthase component I: trpE_1; anthranilate synthase component II: trpG.
2. Anthranilate <=> N-(5-Phospho-D-ribosyl)anthranilate. N-(5-Phospho-D-ribosyl)anthranilate + Diphosphate <=> Anthranilate + 5-Phospho-alpha-D-ribose 1-diphosphate (R01073, EC 2.4.2.18). Catalysed by anthranilate phosphoribosyltransferase: trpD (THMIRHAT_04310).
3. N-(5-Phospho-D-ribosyl)anthranilate <=> 1-(2-Carboxyphenylamino)-1-deoxy-D-ribulose 5-phosphate (R03509, EC 5.3.1.24). Catalysed by phosphoribosylanthranilate isomerase: trpF (THMIRHAT_17030).
4. 1-(2-Carboxyphenylamino)-1-deoxy-D-ribulose 5-phosphate <=> Indoleglycerol phosphate. 1-(2-Carboxyphenylamino)-1-deoxy-D-ribulose 5-phosphate <=> Indoleglycerol phosphate + CO2 + H2O (R03508, EC 4.1.1.48). Catalysed by indole-3-glycerol phosphate synthase: trpC (THMIRHAT_04320).
5. Indoleglycerol phosphate <=> L-Tryptophan. L-Serine + Indoleglycerol phosphate <=> L-Tryptophan + D-Glyceraldehyde 3-phosphate + H2O (R02722, EC 4.2.1.20). Catalysed by tryptophan synthase alpha chain: trpA (THMIRHAT_17010); tryptophan synthase beta chain: trpB (THMIRHAT_17020).

Threonine biosynthesis, aspartate => homoserine => threonine (module M00018, complete in this genome)
1. L-Aspartate <=> 4-Phospho-L-aspartate. Reaction R00480 (lysC), as in step 1 of module M00016.
2. 4-Phospho-L-aspartate <=> L-Aspartate 4-semialdehyde. Reaction R02291 (asd), as in step 2 of module M00016.
3. L-Aspartate 4-semialdehyde <=> L-Homoserine. L-Homoserine + NAD+ <=> L-Aspartate 4-semialdehyde + NADH + H+ (R01773, EC 1.1.1.3). Catalysed by homoserine dehydrogenase: hom (THMIRHAT_15120). Alternatively: L-Homoserine + NADP+ <=> L-Aspartate 4-semialdehyde + NADPH + H+ (R01775, EC 1.1.1.3). Catalysed by homoserine dehydrogenase: hom.
4. L-Homoserine <=> O-Phospho-L-homoserine. ATP + L-Homoserine <=> ADP + O-Phospho-L-homoserine (R01771, EC 2.7.1.39). Catalysed by homoserine kinase type II: thrB (THMIRHAT_00250).
5. O-Phospho-L-homoserine <=> L-Threonine. O-Phospho-L-homoserine + H2O <=> L-Threonine + Orthophosphate (R01466, EC 4.2.3.1). Catalysed by threonine synthase: thrC (THMIRHAT_15110).

Pyrimidine deoxyribonucleotide biosynthesis, UDP => dTTP (module M00938, complete in this genome)
1. UDP <=> dUDP. Reaction R02018 (nrdA, nrdB), as in step 7 of module M00053.
2. dUDP <=> dUTP. Reaction R02331 (ndk), as in step 8 of module M00053.
3. dUTP <=> dUMP. dUTP + H2O <=> dUMP + Diphosphate (R02100, EC 3.6.1.23). Catalysed by dUTP diphosphatase: dut (THMIRHAT_02970).
4. dUMP <=> dTMP. dUMP + 5,10-Methylenetetrahydrofolate <=> Dihydrofolate + dTMP (R02101, EC 2.1.1.45). Catalysed by thymidylate synthase: thyA (THMIRHAT_06610).
5. dTMP <=> dTDP. ATP + dTMP <=> ADP + dTDP (R02094, EC 2.7.4.9). Catalysed by dTMP kinase: tmk (THMIRHAT_15510).
6. dTDP <=> dTTP. ATP + dTDP <=> ADP + dTTP (R02093, EC 2.7.4.6). Catalysed by nucleoside-diphosphate kinase: ndk.

Adenine ribonucleotide degradation, AMP => Urate (module M00958, complete in this genome)
1. AMP <=> IMP. Reaction R00181. No gene is listed for this step.
2. IMP <=> Inosine. IMP + H2O <=> Inosine + Orthophosphate (R01126, EC 3.1.3.5, 3.1.3.-). Catalysed by 5'/3'-nucleotidase: surE (THMIRHAT_15180); GMP/IMP 5'-nucleotidase: THMIRHAT_18850.
3. From the substrate of step 1: AMP <=> Adenosine. AMP + H2O <=> Adenosine + Orthophosphate (R00183, EC 3.1.3.5). Catalysed by 5'/3'-nucleotidase: surE.
4. Adenosine <=> Inosine. Adenosine + H2O <=> Inosine + Ammonia (R01560, EC 3.5.4.4). Catalysed by purine-nucleoside/S-methyl-5'-thioadenosine phosphorylase / adenosine deaminase: THMIRHAT_11310.
5. Inosine <=> Hypoxanthine. Inosine + Orthophosphate <=> Hypoxanthine + alpha-D-Ribose 1-phosphate (R01863, EC 2.4.2.1). Catalysed by purine-nucleoside/S-methyl-5'-thioadenosine phosphorylase / adenosine deaminase: THMIRHAT_11310; purine/pyrimidine-nucleoside phosphorylase: THMIRHAT_17540.
6. Hypoxanthine <=> Xanthine. Hypoxanthine + NAD+ + H2O <=> Xanthine + NADH + H+ (R01768, EC 1.17.1.4). Catalysed by xanthine dehydrogenase small subunit: xdhA (THMIRHAT_16320); xanthine dehydrogenase large subunit: THMIRHAT_16330.
7. Xanthine <=> Urate. Xanthine + NAD+ + H2O <=> Urate + NADH + H+ (R02103, EC 1.17.1.4). Catalysed by xanthine dehydrogenase small subunit: xdhA; xanthine dehydrogenase large subunit: THMIRHAT_16330.

Ornithine biosynthesis, glutamate => ornithine (module M00028, complete in this genome)
1. L-Glutamate <=> N-Acetyl-L-glutamate. Acetyl-CoA + L-Glutamate <=> CoA + N-Acetyl-L-glutamate (R00259, EC 2.3.1.1). Catalysed by glutamate N-acetyltransferase / amino-acid N-acetyltransferase: argJ (THMIRHAT_06840); amino-acid N-acetyltransferase: argA (THMIRHAT_06920).
2. N-Acetyl-L-glutamate <=> N-Acetyl-L-glutamate 5-phosphate. ATP + N-Acetyl-L-glutamate <=> ADP + N-Acetyl-L-glutamate 5-phosphate (R02649, EC 2.7.2.8). Catalysed by acetylglutamate kinase: argB (THMIRHAT_03080).
3. N-Acetyl-L-glutamate 5-phosphate <=> N-Acetyl-L-glutamate 5-semialdehyde. N-Acetyl-L-glutamate 5-semialdehyde + Orthophosphate + NADP+ <=> N-Acetyl-L-glutamate 5-phosphate + NADPH + H+ (R03443, EC 1.2.1.38). Catalysed by N-acetyl-gamma-glutamyl-phosphate reductase: argC (THMIRHAT_19880).
4. N-Acetyl-L-glutamate 5-semialdehyde <=> N-Acetylornithine. N-Acetylornithine + 2-Oxoglutarate <=> N-Acetyl-L-glutamate 5-semialdehyde + L-Glutamate (R02283, EC 2.6.1.11). Catalysed by acetylornithine/N-succinyldiaminopimelate aminotransferase: argD.
5. N-Acetylornithine <=> L-Ornithine. N-Acetylornithine + L-Glutamate <=> L-Ornithine + N-Acetyl-L-glutamate (R02282, EC 2.3.1.35). Catalysed by glutamate N-acetyltransferase / amino-acid N-acetyltransferase: argJ.

Guanine ribonucleotide biosynthesis, IMP => GDP,GTP (module M00050, complete in this genome)
1. IMP <=> Xanthosine 5'-phosphate. IMP + NAD+ + H2O <=> Xanthosine 5'-phosphate + NADH + H+ (R01130, EC 1.1.1.205). Catalysed by IMP dehydrogenase: guaB (THMIRHAT_07840).
2. Xanthosine 5'-phosphate <=> GMP. ATP + Xanthosine 5'-phosphate + Ammonia <=> AMP + Diphosphate + GMP (R01230, EC 6.3.5.2). Catalysed by GMP synthase (glutamine-hydrolysing): guaA (THMIRHAT_07850). Alternatively: ATP + Xanthosine 5'-phosphate + L-Glutamine + H2O <=> AMP + Diphosphate + GMP + L-Glutamate (R01231, EC 6.3.5.2). Catalysed by GMP synthase (glutamine-hydrolysing): guaA.
3. GMP <=> GDP. ATP + GMP <=> ADP + GDP (R00332, EC 2.7.4.8). Catalysed by guanylate kinase: gmk (THMIRHAT_01690).
4. GDP <=> GTP. ATP + GDP <=> ADP + GTP (R00330, EC 2.7.4.6). Catalysed by nucleoside-diphosphate kinase: ndk.

Pyrimidine ribonucleotide biosynthesis, UMP => UDP/UTP,CDP/CTP (module M00052, complete in this genome)
1. UMP <=> UDP. ATP + UMP <=> ADP + UDP (R00158, EC 2.7.4.22). Catalysed by uridylate kinase: pyrH (THMIRHAT_14000).
2. UDP <=> UTP. ATP + UDP <=> ADP + UTP (R00156, EC 2.7.4.6). Catalysed by nucleoside-diphosphate kinase: ndk.
3. UTP <=> CTP. ATP + UTP + Ammonia <=> ADP + Orthophosphate + CTP (R00571, EC 6.3.4.2). Catalysed by CTP synthase: pyrG (THMIRHAT_15230). Alternatively: ATP + UTP + L-Glutamine + H2O <=> ADP + Orthophosphate + CTP + L-Glutamate (R00573, EC 6.3.4.2). Catalysed by CTP synthase: pyrG.
4. CTP <=> CDP. ATP + CDP <=> ADP + CTP (R00570, EC 2.7.4.6). Catalysed by nucleoside-diphosphate kinase: ndk.

Ectoine biosynthesis, aspartate => ectoine (module M00033, complete in this genome)
1. L-Aspartate <=> 4-Phospho-L-aspartate. Reaction R00480 (lysC), as in step 1 of module M00016.
2. 4-Phospho-L-aspartate <=> L-Aspartate 4-semialdehyde. Reaction R02291 (asd), as in step 2 of module M00016.
3. L-Aspartate 4-semialdehyde <=> L-2,4-Diaminobutanoate. L-Glutamate + L-Aspartate 4-semialdehyde <=> 2-Oxoglutarate + L-2,4-Diaminobutanoate (R06977, EC 2.6.1.76). Catalysed by diaminobutyrate-2-oxoglutarate transaminase: ectB (THMIRHAT_14660).
4. L-2,4-Diaminobutanoate <=> N(gamma)-Acetyldiaminobutyrate. L-2,4-Diaminobutanoate + Acetyl-CoA <=> N(gamma)-Acetyldiaminobutyrate + CoA (R06978, EC 2.3.1.178). Catalysed by L-2,4-diaminobutyric acid acetyltransferase: ectA (THMIRHAT_14650).
5. N(gamma)-Acetyldiaminobutyrate <=> Ectoine. N(gamma)-Acetyldiaminobutyrate <=> H2O + Ectoine (R06979, EC 4.2.1.108). Catalysed by L-ectoine synthase: ectC (THMIRHAT_14670).

ADP-LDmanHep biosynthesis, sedoheptulose-7P => ADP-LDmanHep (module M00064, complete in this genome)
1. Sedoheptulose 7-phosphate <=> D-glycero-beta-D-manno-Heptose 7-phosphate (R05645, EC 5.3.1.28). Catalysed by D-sedoheptulose 7-phosphate isomerase: gmhA (THMIRHAT_05890).
2. D-glycero-beta-D-manno-Heptose 7-phosphate <=> D-glycero-beta-D-manno-Heptose 1,7-bisphosphate. ATP + D-glycero-beta-D-manno-Heptose 7-phosphate <=> ADP + D-glycero-beta-D-manno-Heptose 1,7-bisphosphate (R05646, EC 2.7.1.167). Catalysed by D-beta-D-heptose 7-phosphate kinase / D-beta-D-heptose 1-phosphate adenosyltransferase: hldE (THMIRHAT_05880).
3. D-glycero-beta-D-manno-Heptose 1,7-bisphosphate <=> D-glycero-beta-D-manno-Heptose 1-phosphate. D-glycero-beta-D-manno-Heptose 1,7-bisphosphate + H2O <=> D-glycero-beta-D-manno-Heptose 1-phosphate + Orthophosphate (R05647, EC 3.1.3.82). Catalysed by D-glycero-D-manno-heptose 1,7-bisphosphate phosphatase: gmhB (THMIRHAT_19800).
4. D-glycero-beta-D-manno-Heptose 1-phosphate <=> ADP-D-glycero-beta-D-manno-heptose. ATP + D-glycero-beta-D-manno-Heptose 1-phosphate <=> Diphosphate + ADP-D-glycero-beta-D-manno-heptose (R05644, EC 2.7.7.70). Catalysed by D-beta-D-heptose 7-phosphate kinase / D-beta-D-heptose 1-phosphate adenosyltransferase: hldE.
5. ADP-D-glycero-beta-D-manno-heptose <=> ADP-L-glycero-beta-D-manno-heptose (R05176, EC 5.1.3.20). Catalysed by ADP-L-glycero-D-manno-heptose 6-epimerase: hldD (THMIRHAT_17780).

Pentose phosphate pathway, oxidative phase, glucose-6P => ribulose-5P (module M00006, complete in this genome)
1. beta-D-Glucose 6-phosphate <=> D-Glucono-1,5-lactone 6-phosphate. beta-D-Glucose 6-phosphate + NADP+ <=> D-Glucono-1,5-lactone 6-phosphate + NADPH + H+ (R02736, EC 1.1.1.363, 1.1.1.49). Catalysed by glucose-6-phosphate 1-dehydrogenase: zwf (THMIRHAT_14170). Alternatively: beta-D-Glucose 6-phosphate + NAD+ <=> D-Glucono-1,5-lactone 6-phosphate + NADH + H+ (R10907, EC 1.1.1.363). Catalysed by glucose-6-phosphate 1-dehydrogenase: zwf.
2. D-Glucono-1,5-lactone 6-phosphate <=> 6-Phospho-D-gluconate. D-Glucono-1,5-lactone 6-phosphate + H2O <=> 6-Phospho-D-gluconate (R02035, EC 3.1.1.31). Catalysed by 6-phosphogluconolactonase: nagB (THMIRHAT_14160).
3. 6-Phospho-D-gluconate <=> D-Ribulose 5-phosphate. 6-Phospho-D-gluconate + NADP+ <=> D-Ribulose 5-phosphate + CO2 + NADPH + H+ (R01528, EC 1.1.1.44). Catalysed by 6-phosphogluconate dehydrogenase: gnd (THMIRHAT_14180). Alternatively: 6-Phospho-D-gluconate + NAD+ <=> D-Ribulose 5-phosphate + CO2 + NADH + H+ (R10221, EC 1.1.1.343). Catalysed by 6-phosphogluconate dehydrogenase: gnd.

NAD biosynthesis, aspartate => quinolinate => NAD (module M00115, complete in this genome)
1. L-Aspartate <=> Iminoaspartate. L-Aspartate + Oxygen <=> Iminoaspartate + Hydrogen peroxide (R00481, EC 1.4.3.16). Catalysed by L-aspartate oxidase: nadB (THMIRHAT_12150).
2. Iminoaspartate <=> Quinolinate. Quinolinate + 2 H2O + Orthophosphate <=> Iminoaspartate + Glycerone phosphate (R04292, EC 2.5.1.72). Catalysed by quinolinate synthase: nadA (THMIRHAT_14950).
3. Quinolinate <=> Nicotinate D-ribonucleotide. Nicotinate D-ribonucleotide + Diphosphate + CO2 <=> Quinolinate + 5-Phospho-alpha-D-ribose 1-diphosphate (R03348, EC 2.4.2.19). Catalysed by nicotinate-nucleotide pyrophosphorylase (carboxylating): nadC (THMIRHAT_12380).
4. Nicotinate D-ribonucleotide <=> Deamino-NAD+. ATP + Nicotinate D-ribonucleotide <=> Diphosphate + Deamino-NAD+ (R03005, EC 2.7.7.18). Catalysed by nicotinate-nucleotide adenylyltransferase: nadD (THMIRHAT_18330).
5. Deamino-NAD+ <=> NAD+. ATP + Deamino-NAD+ + L-Glutamine + H2O <=> AMP + Diphosphate + NAD+ + L-Glutamate (R00257, EC 6.3.5.1). Catalysed by NAD+ synthase (glutamine-hydrolysing): THMIRHAT_12360.

Coenzyme A biosynthesis, pantothenate => CoA (module M00120, complete in this genome)
1. Pantothenate <=> D-4'-Phosphopantothenate. ATP + Pantothenate <=> ADP + D-4'-Phosphopantothenate (R03018, EC 2.7.1.33). Catalysed by type III pantothenate kinase: coaX (THMIRHAT_02510).
2. D-4'-Phosphopantothenate <=> (R)-4'-Phosphopantothenoyl-L-cysteine. CTP + D-4'-Phosphopantothenate + L-Cysteine <=> CMP + Diphosphate + (R)-4'-Phosphopantothenoyl-L-cysteine (R04231, EC 6.3.2.5). Catalysed by phosphopantothenoylcysteine decarboxylase / phosphopantothenate---cysteine ligase: coaBC (THMIRHAT_02850).
3. (R)-4'-Phosphopantothenoyl-L-cysteine <=> Pantetheine 4'-phosphate. (R)-4'-Phosphopantothenoyl-L-cysteine <=> Pantetheine 4'-phosphate + CO2 (R03269, EC 4.1.1.36). Catalysed by phosphopantothenoylcysteine decarboxylase / phosphopantothenate---cysteine ligase: coaBC.
4. Pantetheine 4'-phosphate <=> Dephospho-CoA. ATP + Pantetheine 4'-phosphate <=> Diphosphate + Dephospho-CoA (R03035, EC 2.7.7.3). Catalysed by pantetheine-phosphate adenylyltransferase: coaD (THMIRHAT_02660).
5. Dephospho-CoA <=> CoA. ATP + Dephospho-CoA <=> ADP + CoA (R00130, EC 2.7.1.24). Catalysed by dephospho-CoA kinase: coaE (THMIRHAT_06860).

Biotin biosynthesis, pimeloyl-ACP/CoA => biotin (module M00123, complete in this genome)
1. Pimeloyl-[acyl-carrier protein] <=> 8-Amino-7-oxononanoate. Pimeloyl-[acyl-carrier protein] + L-Alanine <=> 8-Amino-7-oxononanoate + Acyl-carrier protein + CO2 (R10124, EC 2.3.1.47). Catalysed by 8-amino-7-oxononanoate synthase: bioF (THMIRHAT_02000).
2. New starting compound: Pimeloyl-CoA <=> 8-Amino-7-oxononanoate. Pimeloyl-CoA + L-Alanine <=> 8-Amino-7-oxononanoate + CoA + CO2 (R03210, EC 2.3.1.47). Catalysed by 8-amino-7-oxononanoate synthase: bioF.
3. 8-Amino-7-oxononanoate <=> 7,8-Diaminononanoate. S-Adenosyl-L-methionine + 8-Amino-7-oxononanoate <=> S-Adenosyl-4-methylthio-2-oxobutanoate + 7,8-Diaminononanoate (R03231, EC 2.6.1.62). Catalysed by adenosylmethionine---8-amino-7-oxononanoate aminotransferase: THMIRHAT_04370.
4. 7,8-Diaminononanoate <=> Dethiobiotin. ATP + 7,8-Diaminononanoate + CO2 <=> ADP + Orthophosphate + Dethiobiotin (R03182, EC 6.3.3.3). Catalysed by dethiobiotin synthetase: bioD (THMIRHAT_04240).
5. Dethiobiotin <=> Biotin. Dethiobiotin + Sulfur donor + 2 S-Adenosyl-L-methionine + 2 e- + 2 H+ <=> Biotin + 2 L-Methionine + 2 5'-Deoxyadenosine (R01078, EC 2.8.1.6). Catalysed by biotin synthase: bioB (THMIRHAT_02010).

Molybdenum cofactor biosynthesis, GTP => molybdenum cofactor (module M00880, complete in this genome)
1. GTP <=> (8S)-3',8-Cyclo-7,8-dihydroguanosine 5'-triphosphate. GTP + S-Adenosyl-L-methionine + Reduced acceptor <=> (8S)-3',8-Cyclo-7,8-dihydroguanosine 5'-triphosphate + 5'-Deoxyadenosine + L-Methionine + Acceptor (R09394, EC 4.1.99.22). Catalysed by GTP 3',8-cyclase: moaA (THMIRHAT_20830).
2. (8S)-3',8-Cyclo-7,8-dihydroguanosine 5'-triphosphate <=> Precursor Z. (8S)-3',8-Cyclo-7,8-dihydroguanosine 5'-triphosphate + H2O <=> Precursor Z + Diphosphate (R11372, EC 4.6.1.17). Catalysed by cyclic pyranopterin monophosphate synthase: moaC (THMIRHAT_20790).
3. Precursor Z <=> Molybdopterin. Precursor Z + 2 Thiocarboxy-[sulfur-carrier protein] <=> Molybdopterin + 2 Sulfur-carrier protein (R09395, EC 2.8.1.12). Catalysed by molybdopterin synthase catalytic subunit: moaE (THMIRHAT_20810).
4. Molybdopterin <=> Adenylated molybdopterin. ATP + Molybdopterin <=> Diphosphate + Adenylated molybdopterin (R09726, EC 2.7.7.75). Catalysed by molybdopterin adenylyltransferase: mogA (THMIRHAT_18480).
5. Adenylated molybdopterin <=> Molybdoenzyme molybdenum cofactor. Adenylated molybdopterin + Molybdate <=> Molybdoenzyme molybdenum cofactor + AMP + H2O (R09735, EC 2.10.1.1). Catalysed by molybdopterin molybdotransferase: moeA1 (THMIRHAT_20800).

Adenine ribonucleotide biosynthesis, IMP => ADP,ATP (module M00049, complete in this genome)
1. IMP <=> N6-(1,2-Dicarboxyethyl)-AMP. GTP + IMP + L-Aspartate <=> GDP + Orthophosphate + N6-(1,2-Dicarboxyethyl)-AMP (R01135, EC 6.3.4.4). Catalysed by adenylosuccinate synthase: purA (THMIRHAT_15800).
2. N6-(1,2-Dicarboxyethyl)-AMP <=> AMP. N6-(1,2-Dicarboxyethyl)-AMP <=> Fumarate + AMP (R01083, EC 4.3.2.2). Catalysed by adenylosuccinate lyase: THMIRHAT_14120.
3. AMP <=> ADP. ATP + AMP <=> 2 ADP (R00127, EC 2.7.4.3). Catalysed by adenylate kinase: adk (THMIRHAT_21150).
4. ADP <=> ATP. ATP + NDP <=> ADP + Nucleoside triphosphate (R00331, EC 2.7.4.6). Catalysed by nucleoside-diphosphate kinase: ndk.

CMP-KDO biosynthesis, ribulose-5P => CMP-KDO (module M00063, complete in this genome)
1. D-Ribulose 5-phosphate <=> D-Arabinose 5-phosphate. D-Arabinose 5-phosphate <=> D-Ribulose 5-phosphate (R01530, EC 5.3.1.13). Catalysed by arabinose-5-phosphate isomerase: kpsF (THMIRHAT_05860).
2. D-Arabinose 5-phosphate <=> 3-Deoxy-D-manno-octulosonate 8-phosphate. 3-Deoxy-D-manno-octulosonate 8-phosphate + Orthophosphate <=> Phosphoenolpyruvate + D-Arabinose 5-phosphate + H2O (R03254, EC 2.5.1.55). Catalysed by 2-dehydro-3-deoxyphosphooctonate aldolase (KDO 8-P synthase): kdsA (THMIRHAT_15220).
